Path2Models BMID000000140779: Glucosinolate biosynthesis
Organism: Shewanella halifaxensis (strain HAW-EB4)
4 reactions and 7 genes.
The model assigns no subsystems; reactions are grouped by the KEGG pathway of their KEGG reaction, so a group may be only a fragment of its pathway. Arrows are two-way because the pipeline did not curate directions.

1. L-methionine:2-oxo-acid aminotransferase (MNXR18258_i), EC 2.6.1.-, 2.6.1.88
   4-methylthio-2-oxobutanoate + an L-amino acid <-> a 2-oxocarboxylate + L-methionine zwitterion  (intracellular)
   Genes: MetaCyc_GH1X_4096_MONOMER

2. L-Valine:2-oxoglutarate aminotransferase (MNXR32586_i), EC 2.6.1.42, 2.6.1.6
   3-methyl-2-oxobutanoate + L-glutamate <-> L-valine zwitterion + 2-oxoglutarate  (intracellular)
   Genes: Shal_3942 or Shal_3964 or Shal_1711 or Shal_2246 or Shal_2705 or MetaCyc_GH1X_4074_MONOMER or MetaCyc_GH1X_4096_MONOMER

3. L-Isoleucine:2-oxoglutarate aminotransferase (MNXR31743_i), EC 2.6.1.42, 2.6.1.67
   2-oxoglutarate + L-isoleucine zwitterion <-> (S)-3-methyl-2-oxovalerate + L-glutamate  (intracellular)
   Genes: Shal_3942 or Shal_3964 or Shal_1711 or MetaCyc_GH1X_4074_MONOMER or MetaCyc_GH1X_4096_MONOMER

4. L-Leucine:2-oxoglutarate aminotransferase (MNXR31792_i), EC 2.6.1.42, 2.6.1.6, 2.6.1.67
   4-methyl-2-oxopentanoate + L-glutamate <-> L-leucine zwitterion + 2-oxoglutarate  (intracellular)
   Genes: Shal_3942 or Shal_3964 or Shal_1711 or MetaCyc_GH1X_4074_MONOMER or MetaCyc_GH1X_4096_MONOMER

Genes: Shal_3942, Shal_3964, Shal_1711, Shal_2246, Shal_2705, MetaCyc_GH1X_4074_MONOMER, MetaCyc_GH1X_4096_MONOMER